coenzyme A biosynthesis II (eukaryotic) in an organism or community that the file does not name
Subsystem of filtered-Reactions.tbl (DriesClose/Validation-PaRMMoSaHN), a genome-scale metabolic model of an organism or community that the file does not name. It holds 3 reactions and 3 genes.

- H+ + (R)-4'-Phosphopantothenoyl-L-cysteine -> CO2 + Phosphopantetheine in the cytosol. N-[(R)-4'-Phosphopantothenoyl]-L-cysteine carboxy-lyase (EC 4.1.1.36), encoded by KDHFCO_02895. KEGG R03269; MetaNetX MNXR103098.
- ATP + Phosphopantetheine <-> PPi + Dephospho-CoA in the cytosol. ATP:pantetheine-4'-phosphate adenylyltransferase (EC 2.7.7.3), encoded by KDHFCO_12700. KEGG R03035; MetaNetX MNXR95892.
- ATP + Dephospho-CoA -> H+ + ADP + CoA in the cytosol. ATP:dephospho-CoA 3'-phosphotransferase (EC 2.7.1.24), encoded by KDHFCO_03350. KEGG R00130; MetaNetX MNXR97762.

Genes: KDHFCO_03350, KDHFCO_12700, KDHFCO_02895